A KEGG organism pathway
Organism: Rhodococcus sp. RDE2 (Prokaryotes > Bacteria > Actinomycetota > Rhodococcus)
Projected from a reference pathway through KEGG orthologs, so not all of it need apply to this organism.
Only part of this genome's gene assignments is listed here.

[Reaction sequence 1 (genes listed for only part of it)]
1) GTP => 2,5-Diamino-6-(5-phospho-D-ribosylamino)pyrimidin-4(3H)-one. GTP + 4 H2O <=> Formate + 2,5-Diamino-6-(5-phospho-D-ribosylamino)pyrimidin-4(3H)-one + 2 Orthophosphate (R00425, EC 3.5.4.25). Catalysed by 3,4-dihydroxy 2-butanone 4-phosphate synthase / GTP cyclohydrolase II: ribBA (RDE2_22030).
2) 2,5-Diamino-6-(5-phospho-D-ribosylamino)pyrimidin-4(3H)-one => 5-Amino-6-(5'-phosphoribosylamino)uracil. 2,5-Diamino-6-(5-phospho-D-ribosylamino)pyrimidin-4(3H)-one + H2O <=> 5-Amino-6-(5'-phosphoribosylamino)uracil + Ammonia (R03459, EC 3.5.4.26). Catalysed by diaminohydroxyphosphoribosylaminopyrimidine deaminase / 5-amino-6-(5-phosphoribosylamino)uracil reductase: RDE2_22010.
3) 5-Amino-6-(5'-phosphoribosylamino)uracil => 5-Amino-6-(5'-phospho-D-ribitylamino)uracil. 5-Amino-6-(5'-phospho-D-ribitylamino)uracil + NADP+ <=> 5-Amino-6-(5'-phosphoribosylamino)uracil + NADPH + H+ (R03458, EC 1.1.1.193). Catalysed by diaminohydroxyphosphoribosylaminopyrimidine deaminase / 5-amino-6-(5-phosphoribosylamino)uracil reductase: RDE2_22010.
4) 5-Amino-6-(5'-phospho-D-ribitylamino)uracil => 5-Amino-6-(1-D-ribitylamino)uracil. Reaction R07280.
5) New starting compound: D-Ribulose 5-phosphate => L-3,4-Dihydroxybutan-2-one 4-phosphate. D-Ribulose 5-phosphate <=> L-3,4-Dihydroxybutan-2-one 4-phosphate + Formate (R07281, EC 4.1.99.12). Catalysed by 3,4-dihydroxy 2-butanone 4-phosphate synthase / GTP cyclohydrolase II: ribBA.
6) 5-Amino-6-(1-D-ribitylamino)uracil + L-3,4-Dihydroxybutan-2-one 4-phosphate => 6,7-Dimethyl-8-(D-ribityl)lumazine. 5-Amino-6-(1-D-ribitylamino)uracil + L-3,4-Dihydroxybutan-2-one 4-phosphate <=> 6,7-Dimethyl-8-(D-ribityl)lumazine + 2 H2O + Orthophosphate (R04457, EC 2.5.1.78). Catalysed by 6,7-dimethyl-8-ribityllumazine synthase: ribE (RDE2_22040), ribH (RDE2_25960).
7) 6,7-Dimethyl-8-(D-ribityl)lumazine => Riboflavin. 2 6,7-Dimethyl-8-(D-ribityl)lumazine <=> Riboflavin + 5-Amino-6-(1-D-ribitylamino)uracil (R00066, EC 2.5.1.9). Catalysed by riboflavin synthase: RDE2_22020.
8) Riboflavin => FMN. Reaction R00549.
9) FMN => FAD. Reaction R00161.

[Further reactions]
* Reduced FMN => Dimethylbenzimidazole. Reduced FMN + Oxygen <=> Dimethylbenzimidazole + D-Erythrose 4-phosphate + H2O (R09083, EC 1.13.11.79). Catalysed by 5,6-dimethylbenzimidazole synthase: RDE2_06770.
* Prenol => Dimethylallyl phosphate. Prenol + ATP <=> Dimethylallyl phosphate + ADP (R12897, EC 2.7.1.-). Catalysed by hydroxyethylthiazole kinase: thiM (RDE2_02960).

Name of this pathway: Riboflavin metabolism - Rhodococcus sp. RDE2
KEGG pathway rhrd00740
Class: Metabolism > Metabolism of cofactors and vitamins
